Andres (Talon-Jost/SynCom): 7-dehydroporiferasterol biosynthesis
Organism: an organism or community that the file does not name
4 reactions and 1 gene.

reaction | equation | compartment | EC | gene rule | PMID
5alpha-cholest-7-en-3beta-ol, NADH:oxygen 5-oxidoreductase | H+ + O2 + NADH + Lathosterol => 2 H2O + NAD + Provitamin D3 | cytosol | 1.14.19.20, 1.14.21.6 | gnl_DSMZ_unitig_0_quiver_consensus_5207922_5207155 | -
5alpha-cholest-7-en-3beta-ol, NADPH:oxygen 5-oxidoreductase | H+ + O2 + NADPH + Lathosterol => 2 H2O + NADP + Provitamin D3 | cytosol | 1.14.19.20, 1.14.21.6 | gnl_DSMZ_unitig_0_quiver_consensus_5207922_5207155 | -
5alpha-cholest-7-en-3beta-ol, NAD(P)H:oxygen 5-oxidoreductase | NADP + Episterol <=> NADPH + 5,7,24(28)-Ergostatrienol | cytosol | 1.14.19.20, 1.14.21.6 | gnl_DSMZ_unitig_0_quiver_consensus_5207922_5207155 | -
5alpha-cholest-7-en-3beta-ol, NAD(P)H:oxygen 5-oxidoreductase | NADP + Episterol <=> H+ + NADPH + 5-Dehydroepisterol | cytosol | 1.14.19.20, 1.14.21.6 | gnl_DSMZ_unitig_0_quiver_consensus_5207922_5207155 | -